# Fatty acid metabolism - Archaeoglobus veneficus
KEGG pathway ave01212
Organism: Archaeoglobus veneficus (Prokaryotes > Archaea > Methanobacteriota > Archaeoglobus)
Genes are placed on KEGG's reference pathway by orthology. The organism may not use every step.
Class: Pathway map

## Reactions
3-Oxohexanoyl-CoA <=> Butanoyl-CoA + Acetyl-CoA. Acetyl-CoA + Butanoyl-CoA <=> CoA + 3-Oxohexanoyl-CoA (R01177, EC 2.3.1.9). Catalysed by acetyl-CoA C-acetyltransferase: Arcve_1460, Arcve_2047.
Acetoacetyl-CoA <=> Acetyl-CoA. 2 Acetyl-CoA <=> CoA + Acetoacetyl-CoA (R00238, EC 2.3.1.9). Catalysed by acetyl-CoA C-acetyltransferase: Arcve_1460, Arcve_2047.
Acetyl-CoA + Malonyl-[acyl-carrier protein] => Acetoacetyl-[acp]. Acetyl-CoA + Malonyl-[acyl-carrier protein] <=> Acetoacetyl-[acp] + CoA + CO2 (R10707, EC 2.3.1.180). Catalysed by 3-oxoacyl-[acyl-carrier-protein] synthase III: Arcve_0794.
Hexadecanoic acid => Palmitoyl-CoA. ATP + Hexadecanoic acid + CoA <=> AMP + Palmitoyl-CoA + Diphosphate (R01280, EC 6.2.1.3). Catalysed by long-chain-fatty-acid---CoA ligase: Arcve_1006.

## Modules complete in this genome
beta-Oxidation, acyl-CoA synthesis (M00086)
